Path2Models BMID000000140918: One carbon pool by folate
Organism: Symbiobacterium thermophilum (strain T / IAM 14863)
29 reactions and 26 genes.
The model assigns no subsystems; reactions are grouped by the KEGG pathway of their KEGG reaction, so a group may be only a fragment of its pathway. Arrows are two-way because the pipeline did not curate directions.

1. 5,10-Methylenetetrahydrofolate:dUMP C-methyltransferase, EC 2.1.1.45
   (6R)-5,10-methylenetetrahydrofolate + dUMP <-> dTMP + dihydrofolate(2-)  (intracellular)
   Genes: STH3117 or MetaCyc_GJMM_3219_MONOMER
   KEGG R02101

2. 5,6,7,8-tetrahydrofolate:NAD+ oxidoreductase, EC 1.5.1.3
   H(+) + NADH(2-) + dihydrofolate(2-) <-> (6S)-5,6,7,8-tetrahydrofolate + NAD(+)  (intracellular)
   Genes: STH3116
   KEGG R00936

3. dihydrofolate:NAD+ oxidoreductase, EC 1.5.1.3
   H(+) + NADH(2-) + folate <-> dihydrofolate(2-) + NAD(+)  (intracellular)
   Genes: STH3116
   KEGG R02235

4. 5,6,7,8-tetrahydrofolate:NADP+ oxidoreductase, EC 1.5.1.3
   H(+) + dihydrofolate(2-) + NADPH <-> NADP(+) + (6S)-5,6,7,8-tetrahydrofolate  (intracellular)
   Genes: STH3116 or MetaCyc_GJMM_3218_MONOMER
   KEGG R00939

5. dihydrofolate:NADP+ oxidoreductase, EC 1.5.1.3
   H(+) + NADPH + folate <-> dihydrofolate(2-) + NADP(+)  (intracellular)
   Genes: STH3116
   KEGG R02236

6. 5,10-methylenetetrahydrofolate:NADP+ oxidoreductase, EC 1.5.1.5
   (6R)-5,10-methylenetetrahydrofolate + NADP(+) <-> (6R)-5,10-methenyltetrahydrofolate + NADPH  (intracellular)
   Genes: STH1847 or MetaCyc_GJMM_1917_MONOMER
   KEGG R01220

7. R04326, EC 2.1.2.2
   H2O + N(1)-(5-phospho-D-ribosyl)glycinamide(1-) + (6R)-5,10-methenyltetrahydrofolate <-> 2 H(+) + N(2)-formyl-N(1)-(5-phospho-D-ribosyl)glycinamide(2-) + (6S)-5,6,7,8-tetrahydrofolate  (intracellular)
   Genes: STH2852
   KEGG R04326

8. 10-Formyltetrahydrofolate:5'-phosphoribosylglycinamide formyltransferase, EC 2.1.2.2
   H(+) + N(2)-formyl-N(1)-(5-phospho-D-ribosyl)glycinamide(2-) + (6S)-5,6,7,8-tetrahydrofolate <-> 10-formyltetrahydrofolate(2-) + N(1)-(5-phospho-D-ribosyl)glycinamide(1-)  (intracellular)
   Genes: STH2852 or STH2850 or STH3189 or MetaCyc_GJMM_2953_MONOMER
   KEGG R04325

9. 10-Formyltetrahydrofolate:5'-phosphoribosyl-5-amino-4-imidazolecarboxamide formyltransferase, EC 2.1.2.3
   10-formyltetrahydrofolate(2-) + 5-amino-1-(5-phospho-D-ribosyl)imidazole-4-carboxamide(2-) <-> 5-formamido-1-(5-phospho-D-ribosyl)imidazole-4-carboxamide(2-) + (6S)-5,6,7,8-tetrahydrofolate  (intracellular)
   Genes: STH2850 or STH2852 or STH3189 or MetaCyc_GJMM_2951_MONOMER
   KEGG R04560

10. 5,10-Methylenetetrahydrofolate:glycine hydroxymethyltransferase, EC 2.1.2.1
   (6R)-5,10-methylenetetrahydrofolate + H2O + glycine <-> L-serine + (6S)-5,6,7,8-tetrahydrofolate  (intracellular)
   Genes: STH1917 or STH1922 or MetaCyc_GJMM_1987_MONOMER or MetaCyc_GJMM_2481_MONOMER
   KEGG R00945

11. S-aminomethyldihydrolipoylprotein:(6S)-tetrahydrofolate aminomethyltransferase (ammonia-forming), EC 2.1.2.10
   NH4(+) + dihydrolipoylprotein + (6R)-5,10-methylenetetrahydrofolate <-> (6S)-5,6,7,8-tetrahydrofolate + S(8)-aminomethyldihydrolipoylprotein  (intracellular)
   Genes: STH1922 or STH1917
   KEGG R04125

12. 5-Methyltetrahydrofolate:L-homocysteine S-methyltransferase, EC 2.1.1.13, 2.1.1.14
   L-methionine zwitterion + (6S)-5,6,7,8-tetrahydrofolate <-> homocysteine zwitterion + 5-methyltetrahydrofolate(2-)  (intracellular)
   Genes: STH2500 or MetaCyc_GJMM_2581_MONOMER
   KEGG R00946

13. 5-methyltetrahydrofolate:ferredoxin oxidoreductase, EC 1.5.7.1
   2 H(+) + 2 reduced ferredoxin + (6R)-5,10-methylenetetrahydrofolate <-> 2 oxidized ferredoxin + 5-methyltetrahydrofolate(2-)  (intracellular)
   Genes: MetaCyc_GJMM_2583_MONOMER
   KEGG R01217

14. 5-methyltetrahydrofolate:NAD+ oxidoreductase, EC 1.5.1.20
   H(+) + NADH(2-) + (6R)-5,10-methylenetetrahydrofolate <-> 5-methyltetrahydrofolate(2-) + NAD(+)  (intracellular)
   Genes: MetaCyc_GJMM_2583_MONOMER
   KEGG R07168

15. Trimethylsulfonium:tetrahydrofolate N-methyltransferase, EC 2.1.1.19
   H(+) + 5-methyltetrahydrofolate(2-) + dimethyl sulfide <-> trimethylsulfonium + (6S)-5,6,7,8-tetrahydrofolate  (intracellular)
   KEGG R02573

16. 5-Formiminotetrahydrofolate:L-glutamate N-formiminotransferase, EC 2.1.2.5, 4.3.1.4
   L-glutamate + 5-formimidoyltetrahydrofolate(2-) <-> N-formimidoyl-L-glutamate(1-) + (6S)-5,6,7,8-tetrahydrofolate  (intracellular)
   Genes: STH3192 or MetaCyc_GJMM_3296_MONOMER
   KEGG R02287

17. 5-Formyltetrahydrofolate:L-glutamate N-formiminotransferase, EC 2.1.2.5
   H(+) + N-formyl-L-glutamate(2-) + (6S)-5,6,7,8-tetrahydrofolate <-> L-glutamate + 5-Formyltetrahydrofolate  (intracellular)
   Genes: STH3192
   KEGG R03189

18. 5-Formyltetrahydrofolate cyclo-ligase (ADP-forming), EC 6.3.3.2
   H(+) + ATP + 5-Formyltetrahydrofolate <-> H(+) + (6R)-5,10-methenyltetrahydrofolate + ADP + phosphate  (intracellular)
   Genes: STH1192 or STH2816
   KEGG R02301

19. 5,10-Methenyltetrahydrofolate 5-hydrolase (decyclizing), EC 3.5.4.9, 6.3.4.3
   H2O + (6R)-5,10-methenyltetrahydrofolate <-> H(+) + 10-formyltetrahydrofolate(2-)  (intracellular)
   Genes: STH1847 or MetaCyc_GJMM_1917_MONOMER
   KEGG R01655

20. 10-Formyltetrahydrofolate:L-methionyl-tRNA N-formyltransferase, EC 2.1.2.9
   (6S)-5,6,7,8-tetrahydrofolate + N-formylmethionyl-tRNA(fMet) <-> 10-formyltetrahydrofolate(2-) + Met-tRNA(Met)  (intracellular)
   Genes: STH1344
   KEGG R03940

21. Formate:tetrahydrofolate ligase (ADP-forming), EC 3.5.4.9, 6.3.4.3
   ATP + formate + (6S)-5,6,7,8-tetrahydrofolate <-> 10-formyltetrahydrofolate(2-) + ADP + phosphate  (intracellular)
   Genes: STH3189 or STH2850 or STH2852 or MetaCyc_GJMM_3293_MONOMER
   KEGG R00943

22. 10-Formyltetrahydrofolate amidohydrolase, EC 3.5.1.10
   H2O + 10-formyltetrahydrofolate(2-) <-> H(+) + formate + (6S)-5,6,7,8-tetrahydrofolate  (intracellular)
   KEGG R00944

23. 5,6,7,8-tetrahydrofolate:NAD+ oxidoreductase, EC 1.5.1.3
   2 H(+) + 2 NADH(2-) + folate <-> (6S)-5,6,7,8-tetrahydrofolate + 2 NAD(+)  (intracellular)
   Genes: STH3116
   KEGG R00937

24. 5,10-methylenetetrahydrofolate:NAD+ oxidoreductase, EC 1.5.1.15, 1.5.1.5
   (6R)-5,10-methylenetetrahydrofolate + NAD(+) <-> NADH(2-) + (6R)-5,10-methenyltetrahydrofolate  (intracellular)
   Genes: STH1847 or MetaCyc_GJMM_1917_MONOMER
   KEGG R01218

25. S-Aminomethyldihydrolipoylprotein:(6S)-tetrahydrofolate aminomethyltransferase (ammonia-forming), EC 2.1.2.10
   H2O + (6R)-5,10-methenyltetrahydrofolate <-> H(+) + 5-Formyltetrahydrofolate  (intracellular)
   Genes: STH1922
   KEGG R02300

26. 5-Formiminotetrahydrofolate ammonia-lyase (cyclizing), EC 4.3.1.4
   2 H(+) + 5-formimidoyltetrahydrofolate(2-) <-> NH4(+) + (6R)-5,10-methenyltetrahydrofolate  (intracellular)
   Genes: MetaCyc_GJMM_3294_MONOMER
   KEGG R02302

27. 5,6,7,8-tetrahydrofolate:NADP+ oxidoreductase, EC 1.5.1.3
   2 H(+) + 2 NADPH + folate <-> 2 NADP(+) + (6S)-5,6,7,8-tetrahydrofolate  (intracellular)
   Genes: STH3116
   KEGG R00940

28. 5-Formiminotetrahydrofolate:glycine N-formiminotransferase, EC 2.1.2.4
   glycine + 5-formimidoyltetrahydrofolate(2-) <-> N-formimidoylglycine zwitterion + (6S)-5,6,7,8-tetrahydrofolate  (intracellular)
   Genes: STH3192 or MetaCyc_GJMM_2797_MONOMER
   KEGG R02729

29. 5,10-Methylenetetrahydrofolate:D-alanine 2-hydroxymethyltransferase, EC 2.1.2.7
   D-alanine zwitterion + (6R)-5,10-methylenetetrahydrofolate + H2O <-> 2-methylserine zwitterion + (6S)-5,6,7,8-tetrahydrofolate  (intracellular)
   Genes: STH1917 or STH1922
   KEGG R01225

Genes: STH2852, STH2850, STH3189, MetaCyc_GJMM_2953_MONOMER, MetaCyc_GJMM_2951_MONOMER, STH3117, MetaCyc_GJMM_3219_MONOMER, STH1917, STH1922, MetaCyc_GJMM_1987_MONOMER, MetaCyc_GJMM_2481_MONOMER, STH2500, MetaCyc_GJMM_2581_MONOMER, STH3192, MetaCyc_GJMM_3296_MONOMER, STH3116, MetaCyc_GJMM_3218_MONOMER, STH1847, MetaCyc_GJMM_1917_MONOMER, STH1192, STH2816, STH1344, MetaCyc_GJMM_3293_MONOMER, MetaCyc_GJMM_2797_MONOMER, MetaCyc_GJMM_3294_MONOMER, MetaCyc_GJMM_2583_MONOMER